Lactobacillus plantarum strain dm (Tjmoutinho/Lactobacillus): Lysine biosynthesis
Organism: Lactiplantibacillus plantarum
7 reactions and 4 genes.
The model file names no subsystems; reactions are grouped by the subsystem or pathway that their identifiers have in BiGG, VMH, KEGG or MetaCyc, so a group may be only a fragment of its pathway.

1. N6-Acetyl-LL-2,6-diaminoheptanedioate amidohydrolase, EC 3.5.1.47
   H2O + N-acetyl-LL-2,6-diaminopimelate <-> Acetate + LL-2,6-Diaminopimelate  (cytosol)
   Genes: 1590_._552_._peg_._1022

2. LL-2,6-Diaminoheptanedioate 2-epimerase, EC 5.1.1.7
   LL-2,6-Diaminopimelate <-> meso-2,6-Diaminopimelate  (cytosol)
   Genes: 1590_._552_._peg_._947

3. meso-2,6-diaminoheptanedioate carboxy-lyase (L-lysine-forming), EC 4.1.1.20
   H+ + meso-2,6-Diaminopimelate <-> CO2 + L-Lysine  (cytosol)
   Genes: 1590_._552_._peg_._548

4. UDP-N-acetylmuramoyl-L-alanyl-D-glutamate:(L)-meso-2,6-diaminoheptanedioate gamma-ligase (ADP-forming), EC 6.3.2.13
   ATP + meso-2,6-Diaminopimelate + UDP-N-acetylmuramoyl-L-alanyl-D-glutamate -> ADP + Phosphate + H+ + UDP-N-acetylmuramoyl-L-alanyl-D-gamma-glutamyl-meso-2-6-diaminopimelate  (cytosol)

5. UDP-N-acetylmuramoyl-L-alanyl-D-glutamyl-meso-2,6-diaminoheptanedioate:D-alanyl-D-alanine ligase(ADP-forming), EC 6.3.2.10, 6.3.2.15
   ATP + Ala-Ala + UDP-N-acetylmuramoyl-L-alanyl-D-gamma-glutamyl-meso-2-6-diaminopimelate -> ADP + Phosphate + H+ + UDP-N-acetylmuramoyl-L-alanyl-D-glutamyl-6-carboxy-L-lysyl-D-alanyl- D-alanine  (cytosol)

6. rxn03012, EC 3.5.99.-
   L-2-Amino-6-oxopimelate -> H2O + H+ + tetrahydrodipicolinate  (cytosol)

7. Acetyl-CoA:L-2,3,4,5-tetrahydrodipicolinate N2-acetyltransferase, EC 2.3.1.89
   H2O + Acetyl-CoA + tetrahydrodipicolinate <-> CoA + L-2-Acetamido-6-oxopimelate  (cytosol)
   Genes: 1590_._552_._peg_._1023

Genes: 1590_._552_._peg_._1023, 1590_._552_._peg_._947, 1590_._552_._peg_._1022, 1590_._552_._peg_._548